742767.3 (emmamglass/ProbioticsAndWomensHealth): Lysine biosynthesis
Organism: Dysgonomonas mossii DSM 22836
14 reactions and 18 genes.
The model file names no subsystems; reactions are grouped by the subsystem or pathway that their identifiers have in BiGG, VMH, KEGG or MetaCyc, so a group may be only a fragment of its pathway.
Identifiers like dys:G7050_00835 are KEGG genes, often of other species, which seem to stand in for this genome's matching genes.

- Saccharopine + H2O + NAD <-> NADH + 2-Oxoglutarate + L-Lysine + H+ in the cytosol. N6-(L-1,3-Dicarboxypropyl)-L-Lysine:Nad+ Oxidoreductase (L-Lysine-Forming) (EC 1.5.1.7), encoded by dys:G7050_00835.
- L-2-Aminoadipate + 2-Oxoglutarate <-> 2-Oxoadipate + L-Glutamate in the cytosol. 2-Aminoadipic Aminotransferase (EC 2.6.1.39), encoded by tko:TK0186 or scd:Spica_0930.
- N-Succinyl-L-2,6-diaminopimelate + 2-Oxoglutarate <-> N-Succinyl-L-2-amino-6-oxopimelate + L-Glutamate in the cytosol. N-Succinyl-L-2,6-Diaminoheptanedioate:2-Oxoglutarate Amino-Transferase (EC 2.6.1.17), encoded by dys:G7050_15695.
- H2O + Succinyl-CoA + tetrahydrodipicolinate <-> N-Succinyl-L-2-amino-6-oxopimelate + CoA in the cytosol. Succinyl-Coa:2,3,4,5-Tetrahydropyridine-2,6-Dicarboxylate N-Succinyltransferase (EC 2.3.1.117), no gene assigned.
- LL-2,6-Diaminopimelate + 2-Oxoglutarate -> tetrahydrodipicolinate + H2O + L-Glutamate + H+ in the cytosol. Ll-Dap Aminotransferase (EC 2.6.1.83), encoded by dys:G7050_09140 or dys:G7050_15610.
- NAD + tetrahydrodipicolinate <-> Dihydrodipicolinate + NADH + H+ in the cytosol. (S)-2,3,4,5-tetrahydropyridine-2,6-dicarboxylate:NAD(P)+ oxidoreductase (EC 1.3.1.26), encoded by dys:G7050_06965.
- NADP + tetrahydrodipicolinate <-> NADPH + H+ + Dihydrodipicolinate in the cytosol. (S)-2,3,4,5-tetrahydropyridine-2,6-dicarboxylate:NAD(P)+ oxidoreductase (EC 1.3.1.26), encoded by dys:G7050_06965.
- H2O + Acetyl-CoA + tetrahydrodipicolinate <-> L-2-Acetamido-6-oxopimelate + CoA in the cytosol. Acetyl-CoA:L-2,3,4,5-tetrahydrodipicolinate N2-acetyltransferase (EC 2.3.1.89), encoded by erm:EYR00_10605.
- N-Succinyl-L-2,6-diaminopimelate + H2O <-> Succinate + LL-2,6-Diaminopimelate in the cytosol. N-Succinyl-LL-2,6-diaminoheptanedioate amidohydrolase (EC 3.5.1.18), encoded by mkc:kam1_565.
- LL-2,6-Diaminopimelate <-> meso-2,6-Diaminopimelate in the cytosol. DAPE (EC 5.1.1.7), encoded by dys:G7050_15605.
- meso-2,6-Diaminopimelate + H+ -> L-Lysine + CO2 in the cytosol. DAP-decarboxylase (EC 4.1.1.20), encoded by dys:G7050_14825 or caer:CSV91_01285.
- H2O + NADP + meso-2,6-Diaminopimelate <-> L-2-Amino-6-oxopimelate + NADPH + NH3 + H+ in the cytosol. meso-2,6-diaminoheptanedioate:NADP+ oxidoreductase (deaminating) (EC 1.4.1.16), encoded by dys:G7050_13290.
- ATP + meso-2,6-Diaminopimelate + UDP-N-acetylmuramoyl-L-alanyl-D-glutamate -> UDP-N-acetylmuramoyl-L-alanyl-D-gamma-glutamyl-meso-2-6-diaminopimelate + ADP + Phosphate + H+ in the cytosol. Udp-N-Acetylmuramoyl-L-Alanyl-D-Glutamate:(L)-Meso-2,6-Diaminoheptanedioate Gamma-Ligase (Adp-Forming) (EC 6.3.2.13), encoded by dys:G7050_03905.
- Ala-Ala + UDP-N-acetylmuramoyl-L-alanyl-D-gamma-glutamyl-meso-2-6-diaminopimelate + ATP <-> UDP-N-acetylmuramoyl-L-alanyl-D-glutamyl-6-carboxy-L-lysyl-D-alanyl- D-alanine + ADP + Phosphate + H+ in the cytosol. UDP-N-acetylmuramoyl-L-alanyl-D-glutamyl-meso-2,6-diaminopimeloyl-D-alanyl-D-alanine synthetase (EC 6.3.2.10, 6.3.2.15), encoded by dys:G7050_08080 or dsf:UWK_01734 or hmo:HM1_1592 or net:Neut_0908.